1496.5999.PATRIC.KEGGprot.bhi (csbl/cdifficile_diet_interactions): Lysine biosynthesis
Organism: an organism or community that the file does not name
13 reactions and 37 genes.
The model file names no subsystems; reactions are grouped by the subsystem or pathway that their identifiers have in BiGG, VMH, KEGG or MetaCyc, so a group may be only a fragment of its pathway.
Identifiers like cdf:CD630_02910 are KEGG genes, often of other species, which seem to stand in for this genome's matching genes.

reaction | equation | compartment | EC | gene rule | PMID
rxn01973_c: N-Succinyl-LL-2,6-diaminoheptanedioate amidohydrolase | N-Succinyl-L-2,6-diaminopimelate + H2O <=> Succinate + LL-2,6-Diaminopimelate | cytosol | 3.5.1.18 | cdf:CD630_02910 or cdc:CD196_1852 or puf:UFO1_1051 or plx:CW734_04390 or jeh:EJN90_09380 or tli:Tlie_0019 or pdc:CDIF630_00257 or lacy:A4V08_35160 or bsj:UP17_02535 or pub:SAR11_0462 | -
rxn01972_c: N6-Acetyl-LL-2,6-diaminoheptanedioate amidohydrolase | N-acetyl-LL-2,6-diaminopimelate + H2O <=> LL-2,6-Diaminopimelate + Acetate | cytosol | 3.5.1.47 | mpz:Marpi_0578 or cdf:CD630_32210 | -
rxn27789_c: DAPE | LL-2,6-Diaminopimelate <=> meso-2,6-Diaminopimelate | cytosol | 5.1.1.7 | cdf:CD630_25900 | -
rxn27788_c: DAP-decarboxylase | meso-2,6-Diaminopimelate + H+ => L-Lysine + CO2 | cytosol | 4.1.1.20 | cdf:CD630_18080 or cdc:CD196_1917 or caer:CSV91_01285 | -
rxn00510_c: N6-(L-1,3-Dicarboxypropyl)-L-Lysine:Nad+ Oxidoreductase (L-Lysine-Forming) | Saccharopine + H2O + NAD <=> NADH + 2-Oxoglutarate + L-Lysine + H+ | cytosol | 1.5.1.7 | mana:MAMMFC1_02826 | -
rxn17384_c: 2-Aminoadipic Aminotransferase | L-2-Aminoadipate + 2-Oxoglutarate <=> 2-Oxoadipate + L-Glutamate | cytosol | 2.6.1.39 | mas:Mahau_2250 or dgi:Desgi_0526 or aoe:Clos_1183 or cdrk:B9W14_12950 or pdc:CDIF630_02666 or dai:Desaci_2415 or cdf:CD630_36640 or roc:HF520_02675 or cck:Ccar_08480 | -
rxn03087_c: N-Succinyl-L-2,6-Diaminoheptanedioate:2-Oxoglutarate Amino-Transferase | 2-Oxoglutarate + N-Succinyl-L-2,6-diaminopimelate <=> L-Glutamate + N-Succinyl-L-2-amino-6-oxopimelate | cytosol | 2.6.1.17 | cdc:CD196_1901 | -
rxn03031_c: Succinyl-Coa:2,3,4,5-Tetrahydropyridine-2,6-Dicarboxylate N-Succinyltransferase | tetrahydrodipicolinate + H2O + Succinyl-CoA <=> N-Succinyl-L-2-amino-6-oxopimelate + CoA | cytosol | 2.3.1.117 | sni:INV104_18080 or cdf:CD630_32270 | -
rxn30391_c: Homocitrate Synthase | H2O + Acetyl-CoA + 2-Oxoglutarate => Homocitrate + CoA + H+ | cytosol | 2.3.3.14, 4.1.3.21 | cdf:CD630_08320 | -
rxn02011_c: Udp-N-Acetylmuramoyl-L-Alanyl-D-Glutamate:(L)-Meso-2,6-Diaminoheptanedioate Gamma-Ligase (Adp-Forming) | UDP-N-acetylmuramoyl-L-alanyl-D-glutamate + ATP + meso-2,6-Diaminopimelate => UDP-N-acetylmuramoyl-L-alanyl-D-gamma-glutamyl-meso-2-6-diaminopimelate + ADP + Phosphate + H+ | cytosol | 6.3.2.13 | cdf:CD630_26640 | -
rxn13914_c: UDP-N-acetylmuramoyl-L-alanyl-D-glutamyl-meso-2,6-diaminopimeloyl-D-alanyl-D-alanine synthetase | Ala-Ala + UDP-N-acetylmuramoyl-L-alanyl-D-gamma-glutamyl-meso-2-6-diaminopimelate + ATP <=> UDP-N-acetylmuramoyl-L-alanyl-D-glutamyl-6-carboxy-L-lysyl-D-alanyl- D-alanine + ADP + Phosphate + H+ | cytosol | 6.3.2.10, 6.3.2.15 | dsf:UWK_01734 or thu:AC731_011185 or halk:CUU95_12670 or cdf:CD630_26550 | -
rxn27816_c: (S)-2,3,4,5-tetrahydropyridine-2,6-dicarboxylate:NAD(P)+ oxidoreductase | NAD + tetrahydrodipicolinate <=> Dihydrodipicolinate + NADH + H+ | cytosol | 1.3.1.26 | cdf:CD630_32290 or cdf:CD630_32260 | -
rxn27815_c: (S)-2,3,4,5-tetrahydropyridine-2,6-dicarboxylate:NAD(P)+ oxidoreductase | NADP + tetrahydrodipicolinate <=> NADPH + H+ + Dihydrodipicolinate | cytosol | 1.3.1.26 | cdf:CD630_32290 or cdf:CD630_32260 | -

Genes: cdf:CD630_18080, cdc:CD196_1917, caer:CSV91_01285, cdf:CD630_02910, cdc:CD196_1852, puf:UFO1_1051, plx:CW734_04390, jeh:EJN90_09380, tli:Tlie_0019, pdc:CDIF630_00257, lacy:A4V08_35160, bsj:UP17_02535, pub:SAR11_0462, mas:Mahau_2250, dgi:Desgi_0526, aoe:Clos_1183, cdrk:B9W14_12950, pdc:CDIF630_02666, dai:Desaci_2415, cdf:CD630_36640, roc:HF520_02675, cck:Ccar_08480, dsf:UWK_01734, thu:AC731_011185, halk:CUU95_12670, cdf:CD630_26550, mpz:Marpi_0578, cdf:CD630_32210, sni:INV104_18080, cdf:CD630_32270, cdf:CD630_08320, mana:MAMMFC1_02826, cdf:CD630_32290, cdf:CD630_32260, cdf:CD630_26640, cdc:CD196_1901, cdf:CD630_25900